Methylglyoxal Metabolism in Saccharomyces cerevisiae S288C
Subsystem of Results_151012_ethanol_0.25_iMM904_NADcorrected_1127_FTHFLm_YPEtoh_g_m_n_c (tlawrence3/Tasmanian-Devil), a genome-scale metabolic model of Saccharomyces cerevisiae S288C. It holds 4 reactions and 4 genes.
The model file names no subsystems; reactions are grouped by the subsystem or pathway that their identifiers have in BiGG, VMH, KEGG or MetaCyc, so a group may be only a fragment of its pathway.

reaction | equation | compartment | EC | gene rule | PMID
R_MGSA: Methylglyoxal synthase | Dihydroxyacetone_phosphate => Methylglyoxal | cytosol | 4.2.3.3 | - | -
R_LALDO3: L-Lactaldehyde:NADP+ 1-oxidoreductase | Methylglyoxal => L_Lactaldehyde | cytosol | 1.1.1.283, 1.2.1.49 | GRE2 [YOL151W] or GRE3 [YHR104W] | -
R_LGTHL: Lactoylglutathione lyase | Reduced_glutathione + Methylglyoxal => R S Lactoylglutathione | cytosol | 4.4.1.5 | GLO1 [YML004C] | -
R_GLYOX: Hydroxyacylglutathione hydrolase | R S Lactoylglutathione => Reduced_glutathione + D_Lactate | cytosol | 3.1.2.6 | GLO2 [YDR272W] | -